Cardiolipin Biosynthesis CL(20:2(11Z,14Z)/14:0/14:0/20:4(5Z,8Z,11Z,14Z)) (SMP0228842)

Organism: Homo sapiens
Category: Metabolite Pathway / Metabolic

Description
Cardiolipin (CL) is an important component of the inner mitochondrial membrane where it constitutes about 20% of the total lipid composition. It is essential for the optimal function of numerous enzymes that are involved in mitochondrial energy metabolism (Wikipedia). Cardiolipin biosynthesis occurs mainly in the mitochondria, but there also exists an alternative synthesis route for CDP-diacylglycerol that takes place in the endoplasmic reticulum. This second route may supplement this pathway. All membrane-localized enzymes are coloured dark green in the image. First, dihydroxyacetone phosphate (or glycerone phosphate) from glycolysis is used by the cytosolic enzyme glycerol-3-phosphate dehydrogenase [NAD(+)] to synthesize sn-glycerol 3-phosphate. Second, the mitochondrial outer membrane enzyme glycerol-3-phosphate acyltransferase esterifies an acyl-group to the sn-1 position of sn-glycerol 3-phosphate to form 1-acyl-sn-glycerol 3-phosphate (lysophosphatidic acid or LPA). Third, the enzyme 1-acyl-sn-glycerol-3-phosphate acyltransferase converts LPA into phosphatidic acid (PA or 1,2-diacyl-sn-glycerol 3-phosphate) by esterifying an acyl-group to the sn-2 position of the glycerol backbone. PA is then transferred to the inner mitochondrial membrane to continue cardiolipin synthesis. Fourth, magnesium-dependent phosphatidate cytidylyltransferase catalyzes the conversion of PA into CDP-diacylglycerol. Fifth, CDP-diacylglycerol--glycerol-3-phosphate 3-phosphatidyltransferase synthesizes phosphatidylglycerophosphate (PGP). Sixth, phosphatidylglycerophosphatase and protein-tyrosine phosphatase dephosphorylates PGP to form phosphatidylglycerol (PG). Last, cardiolipin synthase catalyzes the synthesis of cardiolipin by transferring a phosphatidyl group from a second CDP-diacylglycerol to PG. It requires a divalent metal cation cofactor.

References
PMID 16678169, PMID 21173190, PMID 22409430, PMID 18238778, PMID 16460752, PMID 24549054, PMID 7772607, PMID 14702039, PMID 17974005